One subsystem of output_orthofinder_from_HS (PaulineGHG/aucomana), a genome-scale metabolic model of an organism or community that the file does not name: 3 reactions and 3 genes.

- β-nicotinate D-ribonucleotide + benzimidazole -> benzimidazole ribotide phosphate + nicotinate + H+ in the cytosol. nicotinate-nucleotide--dimethylbenzimidazole phosphoribosyltransferase, encoded by EC042_2229.
- adenosylcobinamide-GDP + benzimidazole ribotide phosphate -> Coα-[α-(benzimidazolyl)]-Coβ-adenosylcobamide 5'-phosphate + GMP + H+ in the cytosol. cobalamin 5'-phosphate synthase, encoded by EC042_2230.
- Coα-[α-(benzimidazolyl)]-Coβ-adenosylcobamide 5'-phosphate + H2O -> Coα-[α-(benzimidazolyl)]-Coβ-adenosylcobamide + phosphate in the cytosol. alpha-ribazole phosphatase, encoded by EC042_0673.

Genes: EC042_2229, EC042_2230, EC042_0673

Subsystem: benzimidazolyl adenosylcobamide biosynthesis from adenosylcobinamide-GDP